# Cardiolipin Biosynthesis CL(i-13:0/19:0/19:0/i-22:0) (SMP0328070)

Organism: Mus musculus
Category: Metabolite Pathway / Metabolic

## Description
Cardiolipin (CL) is an important component of the inner mitochondrial membrane where it constitutes about 20% of the total lipid composition. It is essential for the optimal function of numerous enzymes that are involved in mitochondrial energy metabolism (Wikipedia). Cardiolipin biosynthesis occurs mainly in the mitochondria, but there also exists an alternative synthesis route for CDP-diacylglycerol that takes place in the endoplasmic reticulum. This second route may supplement this pathway. All membrane-localized enzymes are coloured dark green in the image. First, dihydroxyacetone phosphate (or glycerone phosphate) from glycolysis is used by the cytosolic enzyme glycerol-3-phosphate dehydrogenase [NAD(+)] to synthesize sn-glycerol 3-phosphate. Second, the mitochondrial outer membrane enzyme glycerol-3-phosphate acyltransferase esterifies an acyl-group to the sn-1 position of sn-glycerol 3-phosphate to form 1-acyl-sn-glycerol 3-phosphate (lysophosphatidic acid or LPA). Third, the enzyme 1-acyl-sn-glycerol-3-phosphate acyltransferase converts LPA into phosphatidic acid (PA or 1,2-diacyl-sn-glycerol 3-phosphate) by esterifying an acyl-group to the sn-2 position of the glycerol backbone. PA is then transferred to the inner mitochondrial membrane to continue cardiolipin synthesis. Fourth, magnesium-dependent phosphatidate cytidylyltransferase catalyzes the conversion of PA into CDP-diacylglycerol. Fifth, CDP-diacylglycerol--glycerol-3-phosphate 3-phosphatidyltransferase synthesizes phosphatidylglycerophosphate (PGP). Sixth, phosphatidylglycerophosphatase and protein-tyrosine phosphatase dephosphorylates PGP to form phosphatidylglycerol (PG). Last, cardiolipin synthase catalyzes the synthesis of cardiolipin by transferring a phosphatidyl group from a second CDP-diacylglycerol to PG. It requires a divalent metal cation cofactor.

## References
PMID 3027100, PMID 3755721, PMID 3015943, PMID 1721057, PMID 16682971, PMID 16141072